Alanine, aspartate and glutamate metabolism in Chlamydia pneumoniae J138
Subsystem of 138677.3 (emmamglass/PATHGENN), a genome-scale metabolic model of Chlamydia pneumoniae J138. It holds 9 reactions and 4 genes.
The model file names no subsystems; reactions are grouped by the subsystem or pathway that their identifiers have in BiGG, VMH, KEGG or MetaCyc, so a group may be only a fragment of its pathway.
The model names genes by KEGG entries, such as hgn:E6W36_08880. These are probably homologs, not this organism's own genes.

1. 2-Oxosuccinamate amidohydrolase (rxn24177_c), EC 3.5.1.-, 3.5.1.3
   2-Oxosuccinamate + H2O <-> NH3 + Oxaloacetate  (cytosol)
   Genes: hgn:E6W36_08880

2. 2-oxoglutarate-glutamate aminotransferase (rxn30355_c), EC 2.6.1.1
   L-Aspartate + 2-Oxoglutarate <-> Oxaloacetate + L-Glutamate  (cytosol)
   Genes: cpn:CPn0740

3. Glucosamine--Fructose-6-Phosphate Aminotransferase (Isomerizing) (rxn32371_c), EC 2.6.1.16
   L-Glutamine + D-fructose-6-phosphate <-> L-Glutamate + D-Glucosamine phosphate  (cytosol)
   Genes: cpa:CP_0892

4. L-glutamate:NAD+ oxidoreductase (transaminating) (rxn00069_c), EC 1.4.1.14
   2 L-Glutamate + NAD -> 2-Oxoglutarate + L-Glutamine + NADH + H+  (cytosol)

5. 2-Oxoglutaramate amidohydrolase (rxn31885_c), EC 3.5.1.-, 3.5.1.111, 3.5.1.3
   2-Oxoglutaramate + H2O <-> NH3 + 2-Oxoglutarate  (cytosol)
   Genes: hgn:E6W36_08880

6. GLUN (rxn30680_c), EC 3.5.1.2, 3.5.1.38, 6.3.5.4
   H2O + L-Glutamine -> NH3 + L-Glutamate  (cytosol)
   Genes: haxi:HAALTHF_04080n

7. L-Glutamine:pyruvate aminotransferase (rxn00415_c), EC 2.6.1.15
   Pyruvate + L-Glutamine -> L-Alanine + 2-Oxoglutaramate  (cytosol)

8. (S)-1-Pyrroline-5-Carboxylate:Nad+ Oxidoreductase (rxn00503_c), EC 1.5.1.12
   1-Pyrroline-5-carboxylate + 2 H2O + NAD -> NADH + L-Glutamate + H+  (cytosol)

9. L-Aspartate:ammonia ligase (AMP-forming) (rxn00340_c), EC 6.3.1.1, 6.3.5.4
   ATP + NH3 + L-Aspartate -> PPi + AMP + 2 H+ + L-Asparagine  (cytosol)

Genes: cpa:CP_0892, cpn:CPn0740, haxi:HAALTHF_04080n, hgn:E6W36_08880